One subsystem of 1033730.6 (emmamglass/ProbioticsAndWomensHealth), a genome-scale metabolic model of Aeromicrobium massiliense JC14: 13 reactions and 16 genes.
The model file names no subsystems; reactions are grouped by the subsystem or pathway that their identifiers have in BiGG, VMH, KEGG or MetaCyc, so a group may be only a fragment of its pathway.
Identifiers like aez:C3E78_08425 are KEGG genes, often of other species, which seem to stand in for this genome's matching genes.

reaction | equation | compartment | EC | gene rule | PMID
Molybdenum Cofactor Biosynthesis Protein 1 | H2O + GTP -> 8-amino-2,12,12-trihydroxy-4,4a,5a,6,9,10,11,11a,12,12a-decahydro-[1,3,2]dioxaphosphinino[4',5':5,6]pyrano[3,2-g]pteridine 2-oxide + PPi + H+ | cytosol | 4.1.99.18 | aez:C3E78_08425 | -
Gtp 8,9-Hydrolase | H2O + GTP -> Formamidopyrimidine nucleoside triphosphate + H+ | cytosol | 3.5.4.16 | fnf:BSQ88_09570 or aeb:C6I20_00600 | -
Formamidopyrimidine Nucleoside Triphosphate Amidohydrolase | H2O + Formamidopyrimidine nucleoside triphosphate <-> 2,5-Diaminopyrimidine nucleoside triphosphate + Formate + H+ | cytosol | 3.5.4.16 | fnf:BSQ88_09570 or aeb:C6I20_00600 | -
2,5-Diaminopyrimidine Nucleoside Triphosphate Mutase | 2,5-Diaminopyrimidine nucleoside triphosphate <-> 2,5-Diamino-6-(5'-triphosphoryl-3',4'-trihydroxy-2'-oxopentyl)- amino-4-oxopyrimidine | cytosol | 3.5.4.16 | fnf:BSQ88_09570 or aeb:C6I20_00600 | -
2-Amino-4-Hydroxy-6-(Erythro-1,2,3-Trihydroxypropyl) Dihydropteridine Triphosphate Hydrolase | 2,5-Diamino-6-(5'-triphosphoryl-3',4'-trihydroxy-2'-oxopentyl)- amino-4-oxopyrimidine -> H2O + 7,8-Dihydroneopterin 3'-triphosphate | cytosol | 3.5.4.16 | fnf:BSQ88_09570 or aeb:C6I20_00600 | -
2-Amino-4-Hydroxy-6-(Erythro-1,2,3-Trihydroxypropyl) Dihydropteridine Triphosphate Phosphohydrolase (Alkaline Optimum) | 7,8-Dihydroneopterin 3'-triphosphate + 3 H2O -> Dihydroneopterin + 3 Phosphate + 2 H+ | cytosol | 3.1.3.1 | aez:C3E78_04965 or bac:BamMC406_4384 or ret:RHE_CH01592 or llm:llmg_1854 | -
Dihydroneopterin Aldolase | Dihydroneopterin <-> Glycolaldehyde + 6-hydroxymethyl dihydropterin | cytosol | 4.1.2.25 | xya:ET471_03330 or aef:GEV26_16040 | -
2-amino-4-hydroxy-6-hydroxymethyldihydropteridine diphosphokinase | 6-hydroxymethyl dihydropterin + ATP <-> 2-Amino-4-hydroxy-6-hydroxymethyl-7-8-dihydropteridinediphosphate + AMP + 2 H+ | cytosol | 2.7.6.3 | aer:AERYTH_02865 or xya:ET471_03330 | -
(2-amino-4-hydroxy-7,8-dihydropteridin-6-yl)methyl-diphosphate:4-aminobenzoate 2-amino-4-hydroxydihydropteridine-6-methenyltransferase | ABEE + 2-Amino-4-hydroxy-6-hydroxymethyl-7-8-dihydropteridinediphosphate -> Dihydropteroate + PPi | cytosol | 2.5.1.15 | aez:C3E78_15975 or aer:AERYTH_02215 | -
2-Amino-4-hydroxy-6-hydroxymethyl-7,8-dihydropteridine:4- | ABEE + 6-hydroxymethyl dihydropterin <-> H2O + Dihydropteroate | cytosol | 2.5.1.15 | aez:C3E78_15975 or aer:AERYTH_02215 | -
7,8-dihydrofolate synthetase | ATP + L-Glutamate + Dihydropteroate -> ADP + Phosphate + H+ + Dihydrofolate | cytosol | 6.3.2.12, 6.3.2.17 | aef:GEV26_05295 | -
Aminodeoxychorismate Synthase | L-Glutamine + Chorismate <-> ADC + L-Glutamate | cytosol | 2.6.1.85 | ach:Achl_3635 or rha:RHA1_ro06665 or aeb:C6I20_14500 | -
Aminodeoxychorismate Lyase | ADC -> Pyruvate + H+ + ABEE | cytosol | 4.1.3.38 | aeb:C6I20_14500 | -

Genes: aez:C3E78_04965, bac:BamMC406_4384, ret:RHE_CH01592, llm:llmg_1854, aer:AERYTH_02865, xya:ET471_03330, aef:GEV26_16040, aez:C3E78_08425, fnf:BSQ88_09570, aeb:C6I20_00600, aez:C3E78_15975, aer:AERYTH_02215, ach:Achl_3635, rha:RHA1_ro06665, aeb:C6I20_14500, aef:GEV26_05295

Subsystem: Folate biosynthesis